One subsystem of KBase model GCF_000016565.1, a genome-scale metabolic model of Ectopseudomonas mendocina ymp: 19 reactions and 19 genes.
The model file names no subsystems; reactions are grouped by the subsystem or pathway that their identifiers have in BiGG, VMH, KEGG or MetaCyc, so a group may be only a fragment of its pathway.

1. ATP:shikimate 3-phosphotransferase, EC 2.7.1.71
   ATP + Shikimate <=> ADP + H+ + 3-phosphoshikimate  (cytosol)
   Genes: PMEN_RS02710
   KEGG R02412

2. Phosphoenolpyruvate:3-phosphoshikimate 5-O-(1-carboxyvinyl)-transferase, EC 2.5.1.19
   Phosphoenolpyruvate + 3-phosphoshikimate <=> Phosphate + 5-O--1-Carboxyvinyl-3-phosphoshikimate  (cytosol)
   Genes: PMEN_RS09300
   KEGG R03460

3. 5-O-(1-Carboxyvinyl)-3-phosphoshikimate phosphate-lyase (chorismate-forming), EC 4.2.3.5
   5-O--1-Carboxyvinyl-3-phosphoshikimate => Phosphate + Chorismate  (cytosol)
   Genes: PMEN_RS09455
   KEGG R01714

4. Chorismate pyruvate-lyase (amino-accepting), EC 4.1.3.27
   L-Glutamine + Chorismate => Pyruvate + L-Glutamate + H+ + Anthranilate  (cytosol)
   Genes: PMEN_RS20150 and PMEN_RS19885
   KEGG R00986

5. N-(5-Phospho-D-ribosyl)anthranilate:pyrophosphate phosphoribosyl-transferase, EC 2.4.2.18
   Anthranilate + PRPP => PPi + H+ + N-5-phosphoribosyl-anthranilate  (cytosol)
   Genes: PMEN_RS19880
   KEGG R01073

6. N-(5-Phospho-beta-D-ribosyl)anthranilate ketol-isomerase, EC 5.3.1.24
   N-5-phosphoribosyl-anthranilate <=> 1-(2-carboxyphenylamino)-1-deoxyribulose 5-phosphate  (cytosol)
   Genes: PMEN_RS13680
   KEGG R03509

7. 1-(2-Carboxyphenylamino)-1-deoxy-D-ribulose-5-phosphate carboxy-lyase(cyclizing), EC 4.1.1.48
   H+ + 1-(2-carboxyphenylamino)-1-deoxyribulose 5-phosphate => H2O + CO2 + Indoleglycerol phosphate  (cytosol)
   Genes: PMEN_RS19875
   KEGG R03508

8. (1S,2R)-1-C-(indol-3-yl)glycerol 3-phosphate D-glyceraldehyde-3-phosphate-lyase, EC 4.1.2.8, 4.2.1.20
   Indoleglycerol phosphate <=> Glyceraldehyde3-phosphate + indol  (cytosol)
   Genes: PMEN_RS00345 and PMEN_RS00350
   KEGG R02340

9. L-serine hydro-lyase (adding indole; L-tryptophan-forming), EC 4.2.1.122, 4.2.1.20
   L-Serine + indol => H2O + L-Tryptophan  (cytosol)
   Genes: PMEN_RS00345 and PMEN_RS00350
   KEGG R00674

10. chorismate pyruvate-lyase (amino-accepting; anthranilate-forming), EC 4.1.3.27
   NH3 + Chorismate => H2O + Pyruvate + H+ + Anthranilate  (cytosol)
   Genes: PMEN_RS20150 and PMEN_RS19885
   KEGG R00985

11. Chorismate pyruvatemutase, EC 5.4.99.5
   Chorismate => Prephenate  (cytosol)
   KEGG R01715

12. Prephenate:NAD+ oxidoreductase(decarboxylating), EC 1.3.1.12
   NAD + Prephenate => NADH + CO2 + p-hydroxyphenylpyruvate  (cytosol)
   Genes: PMEN_RS09300
   KEGG R01728

13. Prephenate:NADP+ oxidoreductase(decarboxylating), EC 1.3.1.13
   NADP + Prephenate => NADPH + CO2 + p-hydroxyphenylpyruvate  (cytosol)
   Genes: PMEN_RS09300
   KEGG R01730

14. prephenate hydro-lyase (decarboxylating; phenylpyruvate-forming), EC 4.2.1.51, 4.2.1.91
   H+ + Prephenate => H2O + CO2 + Phenylpyruvate  (cytosol)
   Genes: PMEN_RS09290
   KEGG R01373

15. L-arogenate:2-oxoglutarate aminotransferase, EC 2.6.1.57, 2.6.1.78
   Oxaloacetate + Pretyrosine <=> L-Aspartate + Prephenate  (cytosol)
   Genes: PMEN_RS13820 or PMEN_RS09295
   KEGG R01731

16. Shikimate:NADP+ 3-oxidoreductase, EC 1.1.1.25, 1.1.1.282
   NADP + Shikimate <=> NADPH + H+ + 3-Dehydroshikimate  (cytosol)
   Genes: PMEN_RS00300
   KEGG R02413

17. Phosphoenolpyruvate:D-erythrose-4-phosphate C-(1-carboxyvinyl)transferase (phosphate hydrolysing, 2-carboxy-2-oxoethyl-forming), EC 2.5.1.54, 4.1.2.15
   H2O + Phosphoenolpyruvate + D-Erythrose4-phosphate => Phosphate + DAHP  (cytosol)
   Genes: PMEN_RS14980 and PMEN_RS12875 and PMEN_RS10805
   KEGG R01826

18. 2-Dehydro-3-deoxy-D-arabino-heptonate 7-phosphate phosphate-lyase (cyclyzing), EC 4.2.3.4
   DAHP => Phosphate + 5-Dehydroquinate  (cytosol)
   Genes: PMEN_RS02715
   KEGG R03083

19. 3-Dehydroquinate hydro-lyase, EC 4.2.1.10
   5-Dehydroquinate => H2O + 3-Dehydroshikimate  (cytosol)
   Genes: PMEN_RS03545
   KEGG R03084

Genes: PMEN_RS00345, PMEN_RS00350, PMEN_RS02710, PMEN_RS09300, PMEN_RS02715, PMEN_RS20150, PMEN_RS19885, PMEN_RS00300, PMEN_RS09290, PMEN_RS09455, PMEN_RS13820, PMEN_RS09295, PMEN_RS13680, PMEN_RS19880, PMEN_RS03545, PMEN_RS14980, PMEN_RS12875, PMEN_RS10805, PMEN_RS19875

Subsystem: Phenylalanine, tyrosine and tryptophan biosynthesis